One subsystem of Pseudomonas_aeruginosa_PAO1_SEED_model (cdanielmachado/carveme_paper), a genome-scale metabolic model of Pseudomonas aeruginosa PAO1: 3 reactions and 12 genes.
The model file names no subsystems; reactions are grouped by the subsystem or pathway that their identifiers have in BiGG, VMH, KEGG or MetaCyc, so a group may be only a fragment of its pathway.

- NAD + BDOH <=> NADH + H+ + ACTN in the cytosol_0. R Butane 2 3 diol NAD plus oxidoreductase (EC 1.1.1.4), encoded by PA4153.
- ACTN <=> (S)-Acetoin in the cytosol_0. Acetoin racemase (EC 5.1.2.4), encoded by rpe or rpe.
- ATP + CoA + Acetoacetate => PPi + AMP + H+ + Acetoacetyl-CoA in the cytosol_0. Acetoacetate:CoA ligase (AMP-forming) (EC 6.2.1.16), encoded by (PA2557 or PA1997 or PA1997) or ((fadD2 or fadD1 or fadD2 or PA2557 or pvdL or PA3860 or PA1617 or atuH or fadD1 or PA3924 or PA2402) and unknown gene).

Genes: PA4153, rpe, PA2557, PA1997, fadD2, fadD1, pvdL, PA3860, PA1617, atuH, PA3924, PA2402

Subsystem: Butanoate metabolism